# Chloroalkane and chloroalkene degradation - Paraburkholderia phytofirmans OLGA172
KEGG pathway buz00625
Organism: Paraburkholderia phytofirmans OLGA172 (Prokaryotes > Bacteria > Betaproteobacteria > Paraburkholderia)
Projected from a reference pathway through KEGG orthologs, so not all of it need apply to this organism.
Class: Metabolism > Xenobiotics biodegradation and metabolism

Reactions
  Formaldehyde => Formate. Formaldehyde + NAD+ + H2O <=> Formate + NADH + H+ (R00604, EC 1.2.1.46). Catalysed by glutathione-independent formaldehyde dehydrogenase: AYM40_25815.
  Chloroacetaldehyde => Chloroacetic acid. Chloroacetaldehyde + NAD+ + H2O <=> Chloroacetic acid + NADH + H+ (R05286, EC 1.2.1.3). Catalysed by aldehyde dehydrogenase (NAD+): AYM40_04090, AYM40_06095, AYM40_32075, AYM40_33370, AYM40_29080.
  Chloroacetic acid => Glycolate. Chloroacetic acid + H2O <=> Glycolate + Hydrochloric acid (R05287, EC 3.8.1.2, 3.8.1.3). Catalysed by 2-haloacid dehalogenase: AYM40_12885, AYM40_18365; haloacetate dehalogenase: AYM40_00890, AYM40_22975, AYM40_28335, AYM40_29375.
  trans-3-Chloro-2-propene-1-ol => trans-3-Chloroallyl aldehyde. trans-3-Chloro-2-propene-1-ol + NAD+ <=> trans-3-Chloroallyl aldehyde + NADH + H+ (R05233, EC 1.1.1.1). Catalysed by S-(hydroxymethyl)glutathione dehydrogenase / alcohol dehydrogenase: AYM40_16925; alcohol dehydrogenase, propanol-preferring: AYM40_36385.
  trans-3-Chloroallyl aldehyde => trans-3-Chloroacrylic acid. trans-3-Chloroallyl aldehyde + H2O <=> trans-3-Chloroacrylic acid + 2 H+ (R05237, EC 1.2.1.3). Catalysed by aldehyde dehydrogenase (NAD+): AYM40_04090, AYM40_06095, AYM40_32075, AYM40_33370, AYM40_29080.
  cis-3-Chloro-2-propene-1-ol => cis-3-Chloroallyl aldehyde. cis-3-Chloro-2-propene-1-ol + NAD+ <=> cis-3-Chloroallyl aldehyde + NADH + H+ (R05234, EC 1.1.1.1). Catalysed by S-(hydroxymethyl)glutathione dehydrogenase / alcohol dehydrogenase: AYM40_16925; alcohol dehydrogenase, propanol-preferring: AYM40_36385.
  cis-3-Chloroallyl aldehyde => cis-3-Chloroacrylic acid. cis-3-Chloroallyl aldehyde + H2O <=> cis-3-Chloroacrylic acid + 2 H+ (R05238, EC 1.2.1.3). Catalysed by aldehyde dehydrogenase (NAD+): AYM40_04090, AYM40_06095, AYM40_32075, AYM40_33370, AYM40_29080.
